Butanoate metabolism in Eubacterium sp SB2
Subsystem of AGORA2 Eubacterium sp SB2, a genome-scale metabolic model of Eubacterium sp SB2, version 2.01. It holds 6 reactions and 3 genes.

1. acyl-CoA dehydrogenase (butanoyl-CoA), EC 1.3.3.6, 1.3.8.1, 1.3.8.7
   Butanoyl-CoA + Flavin adenine dinucleotide oxidized ⇌ crotonoyl-CoA(4-) + Flavin adenine dinucleotide reduced  (cytosol)
   Genes: BN1938_RS11835

2. Acetyl-CoA:butyrate-CoA transferase, reversible, EC 2.8.3.8
   Acetate + Butanoyl-CoA ⇌ Acetyl-CoA + Butyrate  (cytosol)
   Genes: BN1938_RS04100

3. Acetyl-CoA:acetoacetyl-CoA transferase, reversible, EC 2.8.3.8
   Acetoacetyl-CoA + Acetate ⇌ Acetoacetate + Acetyl-CoA  (cytosol)
   Genes: BN1938_RS04100

4. butyrate---acetoacetate CoA-transferase, EC 2.8.3.9
   Acetoacetate + Butanoyl-CoA ⇌ Acetoacetyl-CoA + Butyrate  (cytosol)
   Genes: BN1938_RS04100

5. Butyrate kinase, reversible, EC 2.7.2.7
   ATP + Butyrate ⇌ ADP + Butanoyl phosphate  (cytosol)
   Genes: BN1938_RS11820

6. glutaryl-CoA dehydrogenase, EC 1.3.8.6
   Flavin adenine dinucleotide oxidized + glutaryl-CoA(5-) + proton → crotonoyl-CoA(4-) + Carbon dioxide + Flavin adenine dinucleotide reduced  (cytosol)
   Genes: BN1938_RS11835